Cardiolipin Biosynthesis CL(16:0/18:1(11Z)/18:3(6Z,9Z,12Z)/18:3(6Z,9Z,12Z)) (SMP0081083, PW082099)

Organism: Arabidopsis thaliana
Category: Metabolite Pathway / Metabolic

Description:
Cardiolipin (CL) is an important component of the inner mitochondrial membrane, and it is essential for the optimal function of numerous enzymes that are involved in mitochondrial energy metabolism (Wikipedia). Cardiolipin biosynthesis occurs mainly in the mitochondria. All membrane-localized enzymes are coloured dark green in the image. First, dihydroxyacetone phosphate (or glycerone phosphate) from glycolysis is used by the chloroplastic enzyme glycerol-3-phosphate dehydrogenase [NAD(+)] to synthesize sn-glycerol 3-phosphate. Second, the mitochondrial enzyme glycerol-3-phosphate acyltransferase esterifies an acyl-group to the sn-1 position of sn-glycerol 3-phosphate to form 1-acyl-sn-glycerol 3-phosphate (lysophosphatidic acid or LPA). Third, the enzyme 1-acyl-sn-glycerol-3-phosphate acyltransferase converts LPA into phosphatidic acid (PA or 1,2-diacyl-sn-glycerol 3-phosphate) by esterifying an acyl-group to the sn-2 position of the glycerol backbone. PA is then transferred to the inner mitochondrial membrane to continue cardiolipin synthesis. Fourth, magnesium-dependent phosphatidate cytidylyltransferase catalyzes the conversion of PA into CDP-diacylglycerol. Fifth, CDP-diacylglycerol--glycerol-3-phosphate 3-phosphatidyltransferase synthesizes phosphatidylglycerophosphate (PGP). Sixth, phosphatidylglycerophosphatase and protein-tyrosine phosphatase dephosphorylates PGP to form phosphatidylglycerol (PG). Last, cardiolipin synthase catalyzes the synthesis of cardiolipin by transferring a phosphatidyl group from a second CDP-diacylglycerol to PG. It requires a divalent metal cation cofactor.

Reactions and transport:
1. NADH + Dihydroxyacetone phosphate + Hydrogen Ion => NAD + Glycerol 3-phosphate; catalysed by Glycerol-3-phosphate dehydrogenase [NAD(+)], chloroplastic (DHAPRD)
2. Palmityl-CoA + Glycerol 3-phosphate => Coenzyme A + LPA(16:0/0:0); catalysed by glycerol-3-phosphate acyltransferase 1 (GPAT1)
3. LPA(16:0/0:0) + cis-Vaccenoyl-CoA => Coenzyme A + PA(16:0/18:1(11Z)); catalysed by 1-acyl-sn-glycerol-3-phosphate acyltransferase 3 (LPAT3)
4. Transport: PA(16:0/18:1(11Z)) [Mitochondrial Outer Membrane] => PA(16:0/18:1(11Z)) [Mitochondrial Inner Membrane]
5. Cytidine triphosphate + PA(16:0/18:1(11Z)) => CDP-DG(16:0/18:1(11Z)) + Pyrophosphate; catalysed by Phosphatidate cytidylyltransferase 1 (CDS1); EC 2.7.7.41
6. CDP-DG(16:0/18:1(11Z)) + Glycerol 3-phosphate => Cytidine monophosphate + PGP(16:0/18:1(11Z)); catalysed by CDP-diacylglycerol--glycerol-3-phosphate 3-phosphatidyltransferase 1, chloroplastic (PGP1); EC 2.7.8.5
7. Water + PGP(16:0/18:1(11Z)) => PG(16:0/18:1(11Z)) + Phosphate; catalysed by Putative dual specificity protein phosphatase DSP8 (AT2G35680)
8. CDP-DG(18:3(6Z,9Z,12Z)/18:3(6Z,9Z,12Z)) + PG(16:0/18:1(11Z)) => Cytidine monophosphate + CL(16:0/18:1(11Z)/18:3(6Z,9Z,12Z)/18:3(6Z,9Z,12Z)); catalysed by Cardiolipin synthase (CMP-forming), mitochondrial (CLS)

Linked pathways:
Glycolysis via Dihydroxyacetone phosphate

Proteins:
Cardiolipin synthase (CMP-forming), mitochondrial (CLS, Q93YW7); Phosphatidate cytidylyltransferase 1 (CDS1, O04928); 1-acyl-sn-glycerol-3-phosphate acyltransferase 3 (LPAT3, Q9SYC8); Putative dual specificity protein phosphatase DSP8 (AT2G35680, Q9ZQP1); glycerol-3-phosphate acyltransferase 1 (GPAT1, Q9SHJ5); CDP-diacylglycerol--glycerol-3-phosphate 3-phosphatidyltransferase 1, chloroplastic (PGP1, O80952); Glycerol-3-phosphate dehydrogenase [NAD(+)] 1, chloroplastic (DHAPRD, Q9SCX9)

Metabolites:
CDP-DG(16:0/18:1(11Z)); CDP-DG(18:3(6Z,9Z,12Z)/18:3(6Z,9Z,12Z)); CL(16:0/18:1(11Z)/18:3(6Z,9Z,12Z)/18:3(6Z,9Z,12Z)); Coenzyme A; Cytidine monophosphate; Cytidine triphosphate; Dihydroxyacetone phosphate; Glycerol 3-phosphate; Hydrogen Ion; LPA(16:0/0:0); NAD; NADH; PA(16:0/18:1(11Z)); PG(16:0/18:1(11Z)); PGP(16:0/18:1(11Z)); Palmityl-CoA; Phosphate; Pyrophosphate; Water; cis-Vaccenoyl-CoA

References:
PMID 22409430, PMID 22303259, PMID 9628582, PMID 27862469, PMID 14593172, PMID 12897259, PMID 11130712, PMID 14993207, PMID 9085581, PMID 12068104, PMID 10617197